One subsystem of SRR9220565.asm1 (Gibbons-Lab/2021_microbiome_course_data), a genome-scale metabolic model of an organism or community that the file does not name: 3 reactions and 4 genes.
The model file names no subsystems; reactions are grouped by the subsystem or pathway that their identifiers have in BiGG, VMH, KEGG or MetaCyc, so a group may be only a fragment of its pathway.

- 2 Reduced glutathione + Hydrogen peroxide => Oxidized glutathione + 2 H2O in the extracellular space. Glutathione peroxidase (EC 1.11.1.9), encoded by k141_104_39. Rhea 16833, 16834; KEGG R00274; MetaNetX MNXR100446.
- 2 Reduced glutathione + Hydrogen peroxide => Oxidized glutathione + 2 H2O in the cytosol. Glutathione peridoxase (EC 1.11.1.9), encoded by k141_104_39 or k141_168_25 or k141_61_13. Rhea 16833, 16834; KEGG R00274; MetaNetX MNXR100446.
- Reduced glutathione + H2O => Cys Gly + L-Glutamate in the cytosol. Glutathione hydralase (periplasmic) (EC 3.4.19.13), encoded by k141_20_18. Rhea 28807, 28808; KEGG R00494; MetaNetX MNXR100136.

Subsystem: Glutathione metabolism